One subsystem of AGORA2 Escherichia coli 042, a genome-scale metabolic model of Escherichia coli 042, version 2.01: 16 reactions and 20 genes.

- 2-Deoxy-5-hydroxymethylcytidine-5-diphosphate + ATP <-> 2-Deoxy-5-hydroxymethylcytidine-5-triphosphate + ADP in the cytosol. ATP:2-deoxy-5-hydroxymethylcytidine-5-diphosphate phosphotransferase, encoded by WP_000963837.1.
- cytosine + Water + proton -> Ammonium + uracil in the cytosol. Cytosine Deaminase (EC 3.5.4.1), encoded by WP_001355157.1 or EC042_RS01975.
- hydrogenphosphate + Uridine <-> alpha-D-Ribose 1-phosphate + uracil in the cytosol. Pyrimidine-Nucleoside Phosphorylase (Uracil) (EC 2.4.2.2, 2.4.2.3), encoded by WP_000045180.1 or EC042_RS22425.
- dCTP + 2 Water -> dUMP + Ammonium + Diphosphate in the cytosol. dCTP aminohydrolase (dUMP-forming), encoded by WP_000553553.1 or EC042_RS12720.
- dUMP + Water -> Deoxyuridine + hydrogenphosphate in the cytosol. 5-Nucleotidase (dUMP) (EC 3.1.3.5, 3.1.3.89), encoded by (EC042_RS02715 or EC042_RS23025) or EC042_RS15725.
- 5,6-dihydrouracil + Water -> N-carbamoyl-beta-alaninate + proton in the cytosol. Dihydropyrimidinase (5, 6-Dihydrouracil) (EC 3.5.2.2), encoded by WP_001264459.1 or EC042_RS24705.
- 5,6-dihydrothymine + Water -> 3-Ureidoisobutyrate + proton in the cytosol. Dihydropyrimidinase (Dihydrothymine) (EC 3.5.2.2), encoded by WP_001264459.1 or EC042_RS24705.
- dUTP + Water -> dUMP + proton + Diphosphate in the cytosol. DUTP Diphosphatase (EC 3.6.1.-, 3.6.1.23, 3.6.1.9), encoded by (EC042_RS20980 or WP_000976070.1) or (EC042_RS17865 or WP_014639310.1 or WP_001558888.1).
- 5-Methylcytosine + Water + proton -> Ammonium + Thymine in the cytosol. 5-Methylcytosine aminohydrolase (EC 3.5.4.1), encoded by EC042_RS01975 or WP_001355157.1.
- hydrogenphosphate + Thymidine <-> 2-Deoxy-D-ribose 1-phosphate + Thymine in the cytosol. Thymidine Phosphorylase (EC 2.4.2.2, 2.4.2.4), encoded by WP_000477811.1 or EC042_RS26060.
- Water + UMP -> hydrogenphosphate + Uridine in the cytosol. 5-Nucleotidase (UMP) (EC 3.1.3.5), encoded by EC042_RS02715 or EC042_RS23025.
- dCMP + Water -> Deoxycytidine + hydrogenphosphate in the cytosol. 5-Nucleotidase (dCMP) (EC 3.1.3.5, 3.1.3.89), encoded by EC042_RS23025 or EC042_RS02715.
- Deoxycytidine + Water + proton -> Deoxyuridine + Ammonium in the cytosol. Deoxycytidine Deaminase (EC 3.5.4.5), encoded by (WP_000553553.1 or EC042_RS12720) or EC042_RS02965.
- CMP + Water -> Cytidine + hydrogenphosphate in the cytosol. 5-Nucleotidase (CMP) (EC 3.1.3.5, 3.1.3.91), encoded by EC042_RS23025 or EC042_RS02715.
- Cytidine + Water + proton -> Ammonium + Uridine in the cytosol. Cytidine Deaminase (EC 3.5.4.5), encoded by (EC042_RS12720 or WP_000553553.1) or EC042_RS02965.
- dTMP + Water -> hydrogenphosphate + Thymidine in the cytosol. 5-Nucleotidase (dTMP) (EC 3.1.3.35, 3.1.3.5, 3.1.3.89), encoded by EC042_RS02715 or EC042_RS23025.

Genes: WP_000963837.1, WP_001355157.1, EC042_RS01975, EC042_RS12720, WP_000553553.1, EC042_RS02965, WP_001264459.1, EC042_RS24705, EC042_RS20980, WP_000976070.1, EC042_RS17865, WP_014639310.1, WP_001558888.1, EC042_RS02715, EC042_RS23025, EC042_RS15725, WP_000045180.1, EC042_RS22425, WP_000477811.1, EC042_RS26060

Subsystem: Pyrimidine catabolism